Valine, leucine and isoleucine biosynthesis in Corynebacterium pseudotuberculosis
Subsystem of 1719.86 (emmamglass/Bacterial_Pathogens_GENRE_Database), a genome-scale metabolic model of Corynebacterium pseudotuberculosis. It holds 17 reactions and 12 genes.
The model file names no subsystems; reactions are grouped by the subsystem or pathway that their identifiers have in BiGG, VMH, KEGG or MetaCyc, so a group may be only a fragment of its pathway.
Gene identifiers with a prefix, such as cpl:Cp3995_1978, appear to be sequence matches in KEGG and can belong to other species.

1. Valine--Pyruvate Aminotransferase, EC 2.6.1.66
   L-Valine + Pyruvate ⇌ 3-Methyl-2-oxobutanoate + L-Alanine  (cytosol)
   Genes: cpl:Cp3995_1978

2. 2-Isopropylmalate Synthase, EC 2.3.3.13, 4.1.3.12
   H2O + Acetyl-CoA + 3-Methyl-2-oxobutanoate → 2-Isopropylmalate + CoA + H+  (cytosol)
   Genes: req:REQ_41410 or cpl:Cp3995_0160

3. Isopropylmalate Isomerase, EC 4.2.1.33
   2-Isopropylmalate ⇌ H2O + 2-Isopropylmaleate  (cytosol)
   Genes: cpl:Cp3995_0926 or cpl:Cp3995_0925

4. Isopropylmalate Isomerase, EC 4.2.1.33
   3-Isopropylmalate ⇌ 2-Isopropylmaleate + H2O  (cytosol)
   Genes: cpl:Cp3995_0926 or cpl:Cp3995_0925

5. (R)-2-Methylmalate Hydro-Lyase, EC 4.2.1.35
   D-Citramalate ⇌ H2O + Citraconate  (cytosol)
   Genes: cpl:Cp3995_0926 or cpl:Cp3995_0925

6. 2-methylmaleate hydratase
   Citraconate + H2O ⇌ D-erythro-3-Methylmalate  (cytosol)
   Genes: cpl:Cp3995_0926 or cpl:Cp3995_0925

7. (2R,3S)-3-methylmalate:NAD+ oxidoreductase, EC 1.1.1.85
   NAD + D-erythro-3-Methylmalate → NADH + CO2 + 2-Oxobutyrate  (cytosol)
   Genes: cpl:Cp3995_0911

8. Acetolactate Synthase, EC 2.2.1.6
   Pyruvate + H+ + 2-Oxobutyrate ⇌ CO2 + 2-Aceto-2-hydroxybutanoate  (cytosol)
   Genes: cpg:CP316_04610 or cpse:CPTA_01452 or cpse:CPTA_01454

9. (S)-2-Aceto-2-hydroxybutanoate:NADP+ oxidoreductase (isomerizing), EC 1.1.1.86, 5.4.99.3
   2-Aceto-2-hydroxybutanoate ⇌ (R)-3-Hydroxy-3-methyl-2-oxopentanoate  (cytosol)
   Genes: cpl:Cp3995_0906

10. (R)-2,3-Dihydroxy-3-methylpentanoate:NADP+ oxidoreductase, EC 1.1.1.86
   NADP + 2,3-Dihydroxy-3-methylvalerate ⇌ NADPH + H+ + (R)-3-Hydroxy-3-methyl-2-oxopentanoate  (cytosol)
   Genes: cpl:Cp3995_0906

11. (2R,3S)-3-isopropylmalate:NAD+ oxidoreductase, EC 1.1.1.85
   NAD + 3-Isopropylmalate ⇌ 2-isopropyl-3-oxosuccinate + NADH + H+  (cytosol)
   Genes: cpl:Cp3995_0911

12. Dihydroxy-Acid Dehydratase, EC 4.2.1.9
   2,3-Dihydroxy-3-methylvalerate → 3MOP + H2O  (cytosol)
   Genes: cpp:CpP54B96_0898 or cpl:Cp3995_0901

13. (R)-2,3-Dihydroxy-3-methylbutanoate:NADP+ oxidoreductase, EC 1.1.1.86
   NADP + 2,3-Dihydroxy-isovalerate ⇌ NADPH + H+ + 2-Oxo-3-hydroxyisovalerate  (cytosol)
   Genes: cpl:Cp3995_0906

14. (S)-2-Acetolactate methylmutase, EC 1.1.1.86, 5.4.99.3
   (2S)-2-hydroxy-2-methyl-3-oxobutanoate ⇌ 2-Oxo-3-hydroxyisovalerate  (cytosol)
   Genes: cpl:Cp3995_0906

15. (S)-2-acetolactate pyruvate-lyase (carboxylating), EC 2.2.1.6, 4.1.3.18
   2 Pyruvate + H+ → CO2 + (2S)-2-hydroxy-2-methyl-3-oxobutanoate  (cytosol)
   Genes: cpg:CP316_04610 or cpse:CPTA_01452 or cpse:CPTA_01454

16. (R)-2,3-Dihydroxy-3-methylbutanoate:NADP+ oxidoreductase (isomerizing), EC 1.1.1.86
   NADPH + H+ + (2S)-2-hydroxy-2-methyl-3-oxobutanoate ⇌ NADP + (2R)-2,3-dihydroxy-3-methylbutanoate  (cytosol)
   Genes: cpl:Cp3995_0906

17. (R)-2,3-Dihydroxy-3-methylbutanoate hydro-lyase, EC 4.2.1.9
   (2R)-2,3-dihydroxy-3-methylbutanoate → H2O + 3-Methyl-2-oxobutanoate  (cytosol)
   Genes: cpp:CpP54B96_0898 or cpl:Cp3995_0901

Genes: cpl:Cp3995_1978, req:REQ_41410, cpl:Cp3995_0160, cpl:Cp3995_0926, cpl:Cp3995_0925, cpl:Cp3995_0911, cpp:CpP54B96_0898, cpl:Cp3995_0901, cpl:Cp3995_0906, cpg:CP316_04610, cpse:CPTA_01452, cpse:CPTA_01454